# Cardiolipin Biosynthesis CL(i-13:0/14:0/17:0/i-19:0) (SMP0231355, PW233098)

Organism: Homo sapiens
Category: Metabolite Pathway / Metabolic

## Description
Cardiolipin (CL) is an important component of the inner mitochondrial membrane where it constitutes about 20% of the total lipid composition. It is essential for the optimal function of numerous enzymes that are involved in mitochondrial energy metabolism (Wikipedia). Cardiolipin biosynthesis occurs mainly in the mitochondria, but there also exists an alternative synthesis route for CDP-diacylglycerol that takes place in the endoplasmic reticulum. This second route may supplement this pathway. All membrane-localized enzymes are coloured dark green in the image. First, dihydroxyacetone phosphate (or glycerone phosphate) from glycolysis is used by the cytosolic enzyme glycerol-3-phosphate dehydrogenase [NAD(+)] to synthesize sn-glycerol 3-phosphate. Second, the mitochondrial outer membrane enzyme glycerol-3-phosphate acyltransferase esterifies an acyl-group to the sn-1 position of sn-glycerol 3-phosphate to form 1-acyl-sn-glycerol 3-phosphate (lysophosphatidic acid or LPA). Third, the enzyme 1-acyl-sn-glycerol-3-phosphate acyltransferase converts LPA into phosphatidic acid (PA or 1,2-diacyl-sn-glycerol 3-phosphate) by esterifying an acyl-group to the sn-2 position of the glycerol backbone. PA is then transferred to the inner mitochondrial membrane to continue cardiolipin synthesis. Fourth, magnesium-dependent phosphatidate cytidylyltransferase catalyzes the conversion of PA into CDP-diacylglycerol. Fifth, CDP-diacylglycerol--glycerol-3-phosphate 3-phosphatidyltransferase synthesizes phosphatidylglycerophosphate (PGP). Sixth, phosphatidylglycerophosphatase and protein-tyrosine phosphatase dephosphorylates PGP to form phosphatidylglycerol (PG). Last, cardiolipin synthase catalyzes the synthesis of cardiolipin by transferring a phosphatidyl group from a second CDP-diacylglycerol to PG. It requires a divalent metal cation cofactor.

## Reactions among these elements
1. Dihydroxyacetone phosphate + NADH => Glycerol 3-phosphate + NAD; enzyme: Glycerol-3-phosphate dehydrogenase [NAD(+)], cytoplasmic (GPD1)
2. Isotridecanoyl-CoA + Glycerol 3-phosphate => Coenzyme A + LysoPA(i-13:0/0:0); enzyme: Glycerol-3-phosphate acyltransferase (GPAM)

## Proteins
Glycerol-3-phosphate dehydrogenase [NAD(+)], cytoplasmic (GPD1, P21695); 1-Acyl-sn-glycerol-3-phosphate acyltransferase epsilon (AGPAT5, Q9NUQ2); Phosphatidate cytidylyltransferase 2 (CDS2, O95674); CDP-diacylglycerol--glycerol-3-phosphate 3-phosphatidyltransferase, mitochondrial (PGS1, Q32NB8); Phosphatidylglycerophosphatase and protein-tyrosine phosphatase 1 (PTPMT1, Q8WUK0); Cardiolipin synthase (CRLS1, Q9UJA2); Glycerol-3-phosphate acyltransferase

## Genes in the diagram
GPAM

## Metabolites
Coenzyme A; Cytidine monophosphate; Cytidine triphosphate; Dihydroxyacetone phosphate; Glycerol 3-phosphate; Hydrogen Ion; Isotridecanoyl-CoA; LysoPA(i-13:0/0:0); NAD; NADH; PG(16:0/16:0); Phosphate; Pyrophosphate; Tetradecanoyl-CoA ; Water

## References
PMID 16678169, PMID 21173190, PMID 22409430, PMID 18238778, PMID 16460752, PMID 24549054, PMID 7772607, PMID 14702039, PMID 17974005